AGORA2 Pseudomonas stutzeri NF13: Fatty acid synthesis
Organism: Pseudomonas stutzeri NF13
130 reactions and 26 genes.
Reactions are grouped by the subsystem they have in other AGORA2 strains.

1. 2-methylpropionyl-ACPmalonyl-[acyl-carrier-protein] C-acyltransferase (decarboxylating), EC 2.3.1.41
   2-methylpropionyl-ACP,isobutyryl-ACP + H+ + Malonyl-[acyl-carrier protein] → 4-methyl-3-oxo-pentanoyl-ACP + acyl carrier protein + CO2  (cytoplasm)
   Genes: B381_RS07130 and B381_RS05235

2. 4-methyl-3-oxo-pentanoyl-ACPNADP+ oxidoreductase, EC 1.1.1.100
   4-methyl-3-oxo-pentanoyl-ACP + H+ + NADPH ⇌ 4-methyl-3-hydroxy-pentanoyl-ACP + NADP+  (cytoplasm)
   Genes: B381_RS03345 or B381_RS12920 or B381_RS04320 or B381_RS07140 or B381_RS13420 or B381_RS08800 or B381_RS08120

3. 3-methylbutanoyl-ACPmalonyl-[acyl-carrier-protein] C-acyltransferase (decarboxylating), EC 2.3.1.41
   3-methylbutanoyl-ACP,isovaleryl-ACP + H+ + Malonyl-[acyl-carrier protein] → 5-methyl-3-oxo-hexanoyl-ACP + acyl carrier protein + CO2  (cytoplasm)
   Genes: B381_RS07130 and B381_RS05235

4. 5-methyl-3-oxo-hexanoyl-ACPNADP+ oxidoreductase, EC 1.1.1.100
   5-methyl-3-oxo-hexanoyl-ACP + H+ + NADPH ⇌ 5-methyl-3-hydroxy-hexanoyl-ACP + NADP+  (cytoplasm)
   Genes: B381_RS04320 or B381_RS12920 or B381_RS03345 or B381_RS08800 or B381_RS08120 or B381_RS07140 or B381_RS13420

5. 5-methyl-3-hydroxy-hexanoyl-ACP hydro-lyase, EC 4.2.1.59
   5-methyl-3-hydroxy-hexanoyl-ACP → 5-methyl-trans-hex-2-enoyl-ACP + H2O  (cytoplasm)

6. 5-methyl-trans-hex-2-enoyl-ACPNAD+ oxidoreductase (A-specific), EC 1.3.1.9
   5-methyl-trans-hex-2-enoyl-ACP + H+ + NADH → 5-methyl-hexanoyl-ACP + NAD+  (cytoplasm)
   Genes: B381_RS04675

7. 5-methyl-hexanoyl-ACPmalonyl-[acyl-carrier-protein] C-acyltransferase (decarboxylating), EC 2.3.1.41
   5-methyl-hexanoyl-ACP + H+ + Malonyl-[acyl-carrier protein] → 7-methyl-3-oxo-octanoyl-ACP + acyl carrier protein + CO2  (cytoplasm)
   Genes: B381_RS05235 and B381_RS07130

8. 7-methyl-3-oxo-octanoyl-ACPNADP+ oxidoreductase, EC 1.1.1.100
   7-methyl-3-oxo-octanoyl-ACP + H+ + NADPH ⇌ 7-methyl-3-hydroxy-octanoyl-ACP + NADP+  (cytoplasm)
   Genes: B381_RS13420 or B381_RS07140 or B381_RS08800 or B381_RS08120 or B381_RS03345 or B381_RS12920 or B381_RS04320

9. 7-methyl-3-hydroxy-octanoyl-ACP hydro-lyase, EC 4.2.1.59
   7-methyl-3-hydroxy-octanoyl-ACP → 7-methyl-trans-oct-2-enoyl-ACP + H2O  (cytoplasm)

10. 7-methyl-trans-oct-2-enoyl-ACPNAD+ oxidoreductase (A-specific), EC 1.3.1.9
   7-methyl-trans-oct-2-enoyl-ACP + H+ + NADH → 7-methyl-octanoyl-ACP + NAD+  (cytoplasm)
   Genes: B381_RS04675

11. 7-methyl-octanoyl-ACPmalonyl-[acyl-carrier-protein] C-acyltransferase (decarboxylating), EC 2.3.1.41
   7-methyl-octanoyl-ACP + H+ + Malonyl-[acyl-carrier protein] → 9-methyl-3-oxo-decanoyl-ACP + acyl carrier protein + CO2  (cytoplasm)
   Genes: B381_RS05235 and B381_RS07130

12. 9-methyl-3-oxo-decanoyl-ACPNADP+ oxidoreductase, EC 1.1.1.100
   9-methyl-3-oxo-decanoyl-ACP + H+ + NADPH ⇌ 9-methyl-3-hydroxy-decanoyl-ACP + NADP+  (cytoplasm)
   Genes: B381_RS07140 or B381_RS13420 or B381_RS08800 or B381_RS08120 or B381_RS03345 or B381_RS04320 or B381_RS12920

13. 9-methyl-3-hydroxy-decanoyl-ACP hydro-lyase, EC 4.2.1.59
   9-methyl-3-hydroxy-decanoyl-ACP → 9-methyl-trans-dec-2-enoyl-ACP + H2O  (cytoplasm)

14. 9-methyl-trans-dec-2-enoyl-ACPNAD+ oxidoreductase (A-specific), EC 1.3.1.9
   9-methyl-trans-dec-2-enoyl-ACP + H+ + NADH → 9-methyl-decanoyl-ACP + NAD+  (cytoplasm)
   Genes: B381_RS04675

15. 9-methyl-decanoyl-ACPmalonyl-[acyl-carrier-protein] C-acyltransferase (decarboxylating), EC 2.3.1.41
   9-methyl-decanoyl-ACP + H+ + Malonyl-[acyl-carrier protein] → 11-methyl-3-oxo-dodecanoyl-ACP + acyl carrier protein + CO2  (cytoplasm)
   Genes: B381_RS05235 and B381_RS07130

16. 11-methyl-3-oxo-dodecanoyl-ACPNADP+ oxidoreductase, EC 1.1.1.100
   11-methyl-3-oxo-dodecanoyl-ACP + H+ + NADPH ⇌ 11-methyl-3-hydroxy-dodecanoyl-ACP + NADP+  (cytoplasm)
   Genes: B381_RS03345 or B381_RS04320 or B381_RS12920 or B381_RS07140 or B381_RS13420 or B381_RS08800 or B381_RS08120

17. 11-methyl-3-hydroxy-dodecanoyl-ACP hydro-lyase, EC 4.2.1.59
   11-methyl-3-hydroxy-dodecanoyl-ACP → 11-methyl-trans-dodec-2-enoyl-ACP + H2O  (cytoplasm)

18. 11-methyl-trans-dodec-2-enoyl-ACPNAD+ oxidoreductase (A-specific), EC 1.3.1.9
   11-methyl-trans-dodec-2-enoyl-ACP + H+ + NADH → 11-methyl-dodecanoyl-ACP + NAD+  (cytoplasm)
   Genes: B381_RS04675

19. 11-methyl-dodecanoyl-ACPmalonyl-[acyl-carrier-protein] C-acyltransferase (decarboxylating), EC 2.3.1.41
   11-methyl-dodecanoyl-ACP + H+ + Malonyl-[acyl-carrier protein] → 13-methyl-3-oxo-tetra-decanoyl-ACP + acyl carrier protein + CO2  (cytoplasm)
   Genes: B381_RS07130 and B381_RS05235

20. 13-methyl-3-oxo-tetra-decanoyl-ACPNADP+ oxidoreductase, EC 1.1.1.100
   13-methyl-3-oxo-tetra-decanoyl-ACP + H+ + NADPH ⇌ 13-methyl-3-hydroxy-tetra-decanoyl-ACP + NADP+  (cytoplasm)
   Genes: B381_RS12920 or B381_RS04320 or B381_RS03345 or B381_RS08120 or B381_RS08800 or B381_RS13420 or B381_RS07140

21. 13-methyl-3-hydroxy-tetra-decanoyl-ACP hydro-lyase, EC 4.2.1.59
   13-methyl-3-hydroxy-tetra-decanoyl-ACP → 13-methyl-trans-tetra-dec-2-enoyl-ACP + H2O  (cytoplasm)

22. 13-methyl-trans-tetra-dec-2-enoyl-ACPNAD+ oxidoreductase (A-specific), EC 1.3.1.9
   13-methyl-trans-tetra-dec-2-enoyl-ACP + H+ + NADH → 13-methyl-tetra-decanoyl-ACP + NAD+  (cytoplasm)
   Genes: B381_RS04675

23. 13-methyl-tetra-decanoyl-ACPmalonyl-[acyl-carrier-protein] C-acyltransferase (decarboxylating), EC 2.3.1.41
   13-methyl-tetra-decanoyl-ACP + H+ + Malonyl-[acyl-carrier protein] → 15-methyl-3-oxo-hexa-decanoyl-ACP + acyl carrier protein + CO2  (cytoplasm)
   Genes: B381_RS05235 and B381_RS07130

24. 15-methyl-3-oxo-hexa-decanoyl-ACPNADP+ oxidoreductase, EC 1.1.1.100
   15-methyl-3-oxo-hexa-decanoyl-ACP + H+ + NADPH ⇌ 15-methyl-3-hydroxy-hexa-decanoyl-ACP + NADP+  (cytoplasm)
   Genes: B381_RS08120 or B381_RS08800 or B381_RS07140 or B381_RS13420 or B381_RS12920 or B381_RS04320 or B381_RS03345

25. 15-methyl-3-hydroxy-hexa-decanoyl-ACP hydro-lyase, EC 4.2.1.59
   15-methyl-3-hydroxy-hexa-decanoyl-ACP → 15-methyl-trans-hexa-dec-2-enoyl-ACP + H2O  (cytoplasm)

26. 15-methyl-trans-hexa-dec-2-enoyl-ACPNAD+ oxidoreductase (A-specific), EC 1.3.1.9
   15-methyl-trans-hexa-dec-2-enoyl-ACP + H+ + NADH → 15-methyl-hexa-decanoyl-ACP + NAD+  (cytoplasm)
   Genes: B381_RS04675

27. 4-methyl-3-oxo-hexanoyl-ACPmalonyl-[acyl-carrier-protein] C-acyltransferase (decarboxylating), EC 2.3.1.41
   2-methylbutanoyl-ACP,2-methylbutyryl-ACP + H+ + Malonyl-[acyl-carrier protein] → 4-methyl-3-oxo-hexanoyl-ACP + acyl carrier protein + CO2  (cytoplasm)
   Genes: B381_RS05235 and B381_RS07130

28. 4-methyl-3-oxo-hexanoyl-ACPNADP+ oxidoreductase, EC 1.1.1.100
   4-methyl-3-oxo-hexanoyl-ACP + H+ + NADPH ⇌ 4-methyl-3-hydroxy-hexanoyl-ACP + NADP+  (cytoplasm)
   Genes: B381_RS12920 or B381_RS04320 or B381_RS03345 or B381_RS08120 or B381_RS08800 or B381_RS13420 or B381_RS07140

29. 4-methyl-3-hydroxy-hexanoyl-ACP hydro-lyase, EC 4.2.1.59
   4-methyl-3-hydroxy-hexanoyl-ACP → 4-methyl-trans-hex-2-enoyl-ACP + H2O  (cytoplasm)

30. 4-methyl-trans-hex-2-enoyl-ACPNAD+ oxidoreductase (A-specific), EC 1.3.1.9
   4-methyl-trans-hex-2-enoyl-ACP + H+ + NADH → 4-methyl-hexanoyl-ACP + NAD+  (cytoplasm)
   Genes: B381_RS04675

31. 4-methyl-hexanoyl-ACPmalonyl-[acyl-carrier-protein] C-acyltransferase (decarboxylating), EC 2.3.1.41
   4-methyl-hexanoyl-ACP + H+ + Malonyl-[acyl-carrier protein] → 6-methyl-3-oxo-octanoyl-ACP + acyl carrier protein + CO2  (cytoplasm)
   Genes: B381_RS07130 and B381_RS05235

32. 6-methyl-3-oxo-octanoyl-ACPNADP+ oxidoreductase, EC 1.1.1.100
   6-methyl-3-oxo-octanoyl-ACP + H+ + NADPH ⇌ 6-methyl-3-hydroxy-octanoyl-ACP + NADP+  (cytoplasm)
   Genes: B381_RS04320 or B381_RS12920 or B381_RS03345 or B381_RS08120 or B381_RS08800 or B381_RS13420 or B381_RS07140

33. 6-methyl-3-hydroxy-octanoyl-ACP hydro-lyase, EC 4.2.1.59
   6-methyl-3-hydroxy-octanoyl-ACP → 6-methyl-trans-oct-2-enoyl-ACP + H2O  (cytoplasm)

34. 6-methyl-trans-oct-2-enoyl-ACPNAD+ oxidoreductase (A-specific), EC 1.3.1.9
   6-methyl-trans-oct-2-enoyl-ACP + H+ + NADH → 6-methyl-octanoyl-ACP + NAD+  (cytoplasm)
   Genes: B381_RS04675

35. 6-methyl-octanoyl-ACPmalonyl-[acyl-carrier-protein] C-acyltransferase (decarboxylating), EC 2.3.1.41
   6-methyl-octanoyl-ACP + H+ + Malonyl-[acyl-carrier protein] → 8-methyl-3-oxo-decanoyl-ACP + acyl carrier protein + CO2  (cytoplasm)
   Genes: B381_RS07130 and B381_RS05235

36. 8-methyl-3-oxo-decanoyl-ACPNADP+ oxidoreductase, EC 1.1.1.100
   8-methyl-3-oxo-decanoyl-ACP + H+ + NADPH ⇌ 8-methyl-3-hydroxy-decanoyl-ACP + NADP+  (cytoplasm)
   Genes: B381_RS03345 or B381_RS12920 or B381_RS04320 or B381_RS13420 or B381_RS07140 or B381_RS08120 or B381_RS08800

37. 8-methyl-3-hydroxy-decanoyl-ACP hydro-lyase, EC 4.2.1.59
   8-methyl-3-hydroxy-decanoyl-ACP → 8-methyl-trans-dec-2-enoyl-ACP + H2O  (cytoplasm)

38. 8-methyl-trans-dec-2-enoyl-ACPNAD+ oxidoreductase (A-specific), EC 1.3.1.9
   8-methyl-trans-dec-2-enoyl-ACP + H+ + NADH → 8-methyl-decanoyl-ACP + NAD+  (cytoplasm)
   Genes: B381_RS04675

39. 8-methyl-decanoyl-ACPmalonyl-[acyl-carrier-protein] C-acyltransferase (decarboxylating), EC 2.3.1.41
   8-methyl-decanoyl-ACP + H+ + Malonyl-[acyl-carrier protein] → 10-methyl-3-oxo-dodecanoyl-ACP + acyl carrier protein + CO2  (cytoplasm)
   Genes: B381_RS07130 and B381_RS05235

40. 10-methyl-3-oxo-dodecanoyl-ACPNADP+ oxidoreductase, EC 1.1.1.100
   10-methyl-3-oxo-dodecanoyl-ACP + H+ + NADPH ⇌ 10-methyl-3-hydroxy-dodecanoyl-ACP + NADP+  (cytoplasm)
   Genes: B381_RS04320 or B381_RS12920 or B381_RS03345 or B381_RS08800 or B381_RS08120 or B381_RS13420 or B381_RS07140

41. 10-methyl-3-hydroxy-dodecanoyl-ACP hydro-lyase, EC 4.2.1.59
   10-methyl-3-hydroxy-dodecanoyl-ACP → 10-methyl-trans-dodec-2-enoyl-ACP + H2O  (cytoplasm)

42. 10-methyl-trans-dodec-2-enoyl-ACPNAD+ oxidoreductase (A-specific), EC 1.3.1.9
   10-methyl-trans-dodec-2-enoyl-ACP + H+ + NADH → 10-methyl-dodecanoyl-ACP + NAD+  (cytoplasm)
   Genes: B381_RS04675

43. 10-methyl-dodecanoyl-ACPmalonyl-[acyl-carrier-protein] C-acyltransferase (decarboxylating), EC 2.3.1.41
   10-methyl-dodecanoyl-ACP + H+ + Malonyl-[acyl-carrier protein] → 12-methyl-3-oxo-tetra-decanoyl-ACP + acyl carrier protein + CO2  (cytoplasm)
   Genes: B381_RS07130 and B381_RS05235

44. 12-methyl-3-oxo-tetra-decanoyl-ACPNADP+ oxidoreductase, EC 1.1.1.100
   12-methyl-3-oxo-tetra-decanoyl-ACP + H+ + NADPH ⇌ 12-methyl-3-hydroxy-tetra-decanoyl-ACP + NADP+  (cytoplasm)
   Genes: B381_RS03345 or B381_RS04320 or B381_RS12920 or B381_RS07140 or B381_RS13420 or B381_RS08120 or B381_RS08800

45. 12-methyl-3-hydroxy-tetra-decanoyl-ACP hydro-lyase, EC 4.2.1.59
   12-methyl-3-hydroxy-tetra-decanoyl-ACP → 12-methyl-trans-tetra-dec-2-enoyl-ACP + H2O  (cytoplasm)

46. 12-methyl-trans-tetra-dec-2-enoyl-ACPNAD+ oxidoreductase (A-specific), EC 1.3.1.9
   12-methyl-trans-tetra-dec-2-enoyl-ACP + H+ + NADH → 12-methyl-tetra-decanoyl-ACP + NAD+  (cytoplasm)
   Genes: B381_RS04675

47. 12-methyl-tetra-decanoyl-ACPmalonyl-[acyl-carrier-protein] C-acyltransferase (decarboxylating), EC 2.3.1.41
   12-methyl-tetra-decanoyl-ACP + H+ + Malonyl-[acyl-carrier protein] → 14-methyl-3-oxo-hexa-decanoyl-ACP + acyl carrier protein + CO2  (cytoplasm)
   Genes: B381_RS05235 and B381_RS07130

48. 14-methyl-3-oxo-hexa-decanoyl-ACPNADP+ oxidoreductase, EC 1.1.1.100
   14-methyl-3-oxo-hexa-decanoyl-ACP + H+ + NADPH ⇌ 14-methyl-3-hydroxy-hexa-decanoyl-ACP + NADP+  (cytoplasm)
   Genes: B381_RS13420 or B381_RS07140 or B381_RS08120 or B381_RS08800 or B381_RS03345 or B381_RS12920 or B381_RS04320

49. 14-methyl-3-hydroxy-hexa-decanoyl-ACP hydro-lyase, EC 4.2.1.59
   14-methyl-3-hydroxy-hexa-decanoyl-ACP → 14-methyl-trans-hexa-dec-2-enoyl-ACP + H2O  (cytoplasm)

50. 14-methyl-trans-hexa-dec-2-enoyl-ACPNAD+ oxidoreductase (A-specific), EC 1.3.1.9
   14-methyl-trans-hexa-dec-2-enoyl-ACP + H+ + NADH → 14-methyl-hexa-decanoyl-ACP + NAD+  (cytoplasm)
   Genes: B381_RS04675

51. 10-methyl-trans-undec-2-enoyl-ACPNAD+ oxidoreductase (A-specific), EC 1.3.1.9
   10-methyl-trans-undec-2-enoyl-ACP + H+ + NADH → 10-methyl-undecanoyl-ACP + NAD+  (cytoplasm)
   Genes: B381_RS04675

52. 10-methyl-undecanoyl-ACPmalonyl-[acyl-carrier-protein] C-acyltransferase (decarboxylating), EC 2.3.1.41
   10-methyl-undecanoyl-ACP + H+ + Malonyl-[acyl-carrier protein] → 12-methyl-3-oxo-tridecanoyl-ACP + acyl carrier protein + CO2  (cytoplasm)
   Genes: B381_RS05235 and B381_RS07130

53. 12-methyl-3-oxo-tridecanoyl-ACPNADP+ oxidoreductase, EC 1.1.1.100
   12-methyl-3-oxo-tridecanoyl-ACP + H+ + NADPH ⇌ 12-methyl-3-hydroxy-tridecanoyl-ACP + NADP+  (cytoplasm)
   Genes: B381_RS12920 or B381_RS04320 or B381_RS03345 or B381_RS08120 or B381_RS08800 or B381_RS13420 or B381_RS07140

54. 12-methyl-trans-tridec-2-enoyl-ACPNAD+ oxidoreductase (A-specific), EC 1.3.1.9
   12-methyl-trans-tridec-2-enoyl-ACP + H+ + NADH → 12-methyl-tridecanoyl-ACP + NAD+  (cytoplasm)
   Genes: B381_RS04675

55. 12-methyl-tridecanoyl-ACPmalonyl-[acyl-carrier-protein] C-acyltransferase (decarboxylating), EC 2.3.1.41
   12-methyl-tridecanoyl-ACP + H+ + Malonyl-[acyl-carrier protein] → 14-methyl-3-oxo-pentadecanoyl-ACP + acyl carrier protein + CO2  (cytoplasm)
   Genes: B381_RS05235 and B381_RS07130

56. 14-methyl-3-oxo-pentadecanoyl-ACPNADP+ oxidoreductase, EC 1.1.1.100
   14-methyl-3-oxo-pentadecanoyl-ACP + H+ + NADPH ⇌ 14-methyl-3-hydroxy-pentadecanoyl-ACP + NADP+  (cytoplasm)
   Genes: B381_RS03345 or B381_RS12920 or B381_RS04320 or B381_RS13420 or B381_RS07140 or B381_RS08800 or B381_RS08120

57. 14-methyl-trans-pentadec-2-enoyl-ACPNAD+ oxidoreductase (A-specific), EC 1.3.1.9
   14-methyl-trans-pentadec-2-enoyl-ACP + H+ + NADH → 14-methyl-pentadecanoyl-ACP + NAD+  (cytoplasm)
   Genes: B381_RS04675

58. enoyl-[acyl-carrier-protein] reductase (NADH) (n-C16:0), EC 1.3.1.9
   H+ + NADH + trans-Hexadec-2-enoyl-[acyl-carrier protein] → NAD+ + Palmitoyl-ACP (n-C16:0ACP)  (cytoplasm)
   Genes: B381_RS04675

59. 3-oxoacyl-[acyl-carrier-protein] synthase (n-C18:0), EC 2.3.1.41
   H+ + Malonyl-[acyl-carrier protein] + Palmitoyl-ACP (n-C16:0ACP) → 3-Oxooctadecanoyl-[acyl-carrier protein] + acyl carrier protein + CO2  (cytoplasm)
   Genes: B381_RS05235 and B381_RS07130

60. 3-oxoacyl-[acyl-carrier-protein] reductase (n-C18:0), EC 1.1.1.100
   3-Oxooctadecanoyl-[acyl-carrier protein] + H+ + NADPH ⇌ (R)-3-Hydroxyoctadecanoyl-[acyl-carrier protein] + NADP+  (cytoplasm)
   Genes: B381_RS08800 or B381_RS08120 or B381_RS13420 or B381_RS07140 or B381_RS12920 or B381_RS04320 or B381_RS03345

61. 3-hydroxyacyl-[acyl-carrier-protein] dehydratase (n-C18:0), EC 4.2.1.59
   (R)-3-Hydroxyoctadecanoyl-[acyl-carrier protein] → H2O + trans-octadec-2-enoyl-[acyl-carrier protein]  (cytoplasm)

62. enoyl-[acyl-carrier-protein] reductase (NADH) (n-C18:0), EC 1.3.1.9
   H+ + NADH + trans-octadec-2-enoyl-[acyl-carrier protein] → NAD+ + Octadecanoyl-ACP (n-C18:0ACP)  (cytoplasm)
   Genes: B381_RS04675

63. 4-methyl-trans-pent-2-enoyl-ACPNAD+ oxidoreductase (A-specific), EC 1.3.1.9
   4-methyl-trans-pent-2-enoyl-ACP + H+ + NADH → 4-methyl-pentanoyl-ACP + NAD+  (cytoplasm)
   Genes: B381_RS04675

64. 4-methyl-pentanoyl-ACPmalonyl-[acyl-carrier-protein] C-acyltransferase (decarboxylating), EC 2.3.1.41
   4-methyl-pentanoyl-ACP + H+ + Malonyl-[acyl-carrier protein] → 6-methyl-3-oxo-heptanoyl-ACP + acyl carrier protein + CO2  (cytoplasm)
   Genes: B381_RS05235 and B381_RS07130

65. 6-methyl-3-oxo-heptanoyl-ACPNADP+ oxidoreductase, EC 1.1.1.100
   6-methyl-3-oxo-heptanoyl-ACP + H+ + NADPH ⇌ 6-methyl-3-hydroxy-heptanoyl-ACP + NADP+  (cytoplasm)
   Genes: B381_RS08800 or B381_RS08120 or B381_RS07140 or B381_RS13420 or B381_RS04320 or B381_RS12920 or B381_RS03345

66. 6-methyl-trans-hept-2-enoyl-ACPNAD+ oxidoreductase (A-specific), EC 1.3.1.9
   6-methyl-trans-hept-2-enoyl-ACP + H+ + NADH → 6-methyl-heptanoyl-ACP + NAD+  (cytoplasm)
   Genes: B381_RS04675

67. 6-methyl-heptanoyl-ACPmalonyl-[acyl-carrier-protein] C-acyltransferase (decarboxylating), EC 2.3.1.41
   6-methyl-heptanoyl-ACP + H+ + Malonyl-[acyl-carrier protein] → 8-methyl-3-oxo-nonanoyl-ACP + acyl carrier protein + CO2  (cytoplasm)
   Genes: B381_RS05235 and B381_RS07130

68. 8-methyl-3-oxo-nonanoyl-ACPNADP+ oxidoreductase, EC 1.1.1.100
   8-methyl-3-oxo-nonanoyl-ACP + H+ + NADPH ⇌ 8-methyl-3-hydroxy-nonanoyl-ACP + NADP+  (cytoplasm)
   Genes: B381_RS13420 or B381_RS07140 or B381_RS08800 or B381_RS08120 or B381_RS03345 or B381_RS04320 or B381_RS12920

69. 8-methyl-trans-non-2-enoyl-ACPNAD+ oxidoreductase (A-specific), EC 1.3.1.9
   8-methyl-trans-non-2-enoyl-ACP + H+ + NADH → 8-methyl-nonanoyl-ACP + NAD+  (cytoplasm)
   Genes: B381_RS04675

70. 8-methyl-nonanoyl-ACPmalonyl-[acyl-carrier-protein] C-acyltransferase (decarboxylating), EC 2.3.1.41
   8-methyl-nonanoyl-ACP + H+ + Malonyl-[acyl-carrier protein] → 10-methyl-3-oxo-undecanoyl-ACP + acyl carrier protein + CO2  (cytoplasm)
   Genes: B381_RS07130 and B381_RS05235

71. 10-methyl-3-oxo-undecanoyl-ACPNADP+ oxidoreductase, EC 1.1.1.100
   10-methyl-3-oxo-undecanoyl-ACP + H+ + NADPH ⇌ 10-methyl-3-hydroxy-undecanoyl-ACP + NADP+  (cytoplasm)
   Genes: B381_RS12920 or B381_RS04320 or B381_RS03345 or B381_RS08800 or B381_RS08120 or B381_RS13420 or B381_RS07140

72. 3-hydroxyacyl-CoA dehydratase (3-hydroxyisobutyryl-CoA), EC 4.2.1.17
   2-Methylprop-2-enoyl-CoA + H2O → (S)-3-Hydroxyisobutyryl-CoA  (cytoplasm)
   Genes: B381_RS15735 or B381_RS18345 or B381_RS00070 or B381_RS19580 or B381_RS16180 or B381_RS16595

73. 2-Methylprop-2-enoyl-CoA (2-Methylbut-2-enoyl-CoA), EC 4.2.1.17
   2-methylcrotonoyl-CoA(4-) + H2O ⇌ (2S,3S)-3-hydroxy-2-methylbutanoyl-CoA(4-)  (cytoplasm)
   Genes: B381_RS16595 or B381_RS16180 or B381_RS00070 or B381_RS19580 or B381_RS18345 or B381_RS15735

74. 3-hydroxyacyl-CoA dehydrogenase (2-Methylacetoacetyl-CoA), EC 1.1.1.35
   (2S,3S)-3-hydroxy-2-methylbutanoyl-CoA(4-) + NAD+ ⇌ 2-methylacetoacetyl-CoA(4-) + H+ + NADH  (cytoplasm)
   Genes: (B381_RS18345 or B381_RS00905 or B381_RS16310 or B381_RS00070 or B381_RS16595) and B381_RS15735

75. Fatty-Acid- Coenzyme A Ligase (Tetradecanoate), EC 6.2.1.3
   ATP + CoA + tetradecanoate (n-C14:0) → AMP + Diphosphate + Tetradecanoyl-CoA (n-C14:0CoA)  (cytoplasm)
   Genes: B381_RS15140 or B381_RS11470 or B381_RS16560 or B381_RS16185 or B381_RS11475 or B381_RS07660

76. C160 Fatty Acid Activation, EC 6.2.1.3
   ATP + CoA + Hexadecanoate (n-C16:0) → AMP + Palmitoyl-CoA (n-C16:0CoA) + Diphosphate  (cytoplasm)
   Genes: B381_RS16185 or B381_RS16560 or B381_RS07660 or B381_RS11475 or B381_RS11470 or B381_RS15140

77. Fatty-Acid- Coenzyme A Ligase (Hexadecenoate)
   ATP + CoA + Hexadecenoate (n-C16:1) ⇌ AMP + Hexadecenoyl-CoA (n-C16:1CoA) + Diphosphate  (cytoplasm)
   Genes: B381_RS15140 or B381_RS11470 or B381_RS11475 or B381_RS07660 or B381_RS16560 or B381_RS16185

78. C180 Fatty Acid Activation, EC 6.2.1.3
   ATP + CoA + octadecanoate (n-C18:0) → AMP + Diphosphate + Stearoyl-CoA (n-C18:0CoA)  (cytoplasm)
   Genes: B381_RS11470 or B381_RS15140 or B381_RS16185 or B381_RS16560 or B381_RS11475 or B381_RS07660

79. C181 Fatty Acid Activation, EC 6.2.1.3
   ATP + CoA + octadecenoate (n-C18:1) → AMP + Octadecenoyl-CoA (n-C18:1CoA) + Diphosphate  (cytoplasm)
   Genes: B381_RS15140 or B381_RS11470 or B381_RS07660 or B381_RS11475 or B381_RS16560 or B381_RS16185

80. fatty-acid--CoA ligase (ANTEISO15), EC 6.2.1.3
   ATP + CoA + Fatty acid (Anteiso-C15:0) ⇌ fa4coa,Anteiso-C15:0 CoA Anteisopentadecanoyl-CoA + AMP + Diphosphate  (cytoplasm)
   Genes: B381_RS15140 or B381_RS11470 or B381_RS07660 or B381_RS11475 or B381_RS16560 or B381_RS16185

81. fatty-acid--CoA ligase (ANTEISO17), EC 6.2.1.3
   ATP + CoA + Fatty acid (Anteiso-C17:0) ⇌ fa12coa,Anteiso-C17:0 CoA Anteisoheptadecanoyl-CoA + AMP + Diphosphate  (cytoplasm)
   Genes: B381_RS11470 or B381_RS15140 or B381_RS07660 or B381_RS11475 or B381_RS16560 or B381_RS16185

82. fatty-acid--CoA ligase (ISO14), EC 6.2.1.3
   ATP + CoA + Fatty acid (Iso-C14:0) ⇌ AMP + fa1coa,Iso-C14:0 CoA Isotetradecanoyl-CoA + Diphosphate  (cytoplasm)
   Genes: B381_RS16185 or B381_RS16560 or B381_RS07660 or B381_RS11475 or B381_RS11470 or B381_RS15140

83. fatty-acid--CoA ligase (ISO15), EC 6.2.1.3
   ATP + CoA + Fatty acid (Iso-C15:0) ⇌ AMP + fa3coa,Iso-C15:0 CoA Isopentadecanoyl-CoA + Diphosphate  (cytoplasm)
   Genes: B381_RS16560 or B381_RS16185 or B381_RS11475 or B381_RS07660 or B381_RS11470 or B381_RS15140

84. fatty-acid--CoA ligase (ISO16), EC 6.2.1.3
   ATP + CoA + Fatty acid (iso-C16:0) ⇌ AMP + fa6coa,Iso-C16:0 CoA Isohexadecanoyl-CoA + Diphosphate  (cytoplasm)
   Genes: B381_RS16560 or B381_RS16185 or B381_RS07660 or B381_RS11475 or B381_RS11470 or B381_RS15140

85. fatty-acid--CoA ligase (ISO17), EC 6.2.1.3
   ATP + CoA + Fatty acid (Iso-C17:0) ⇌ AMP + fa11coa, Iso-C17:0 CoA Isoheptadecanoyl-CoA + Diphosphate  (cytoplasm)
   Genes: B381_RS15140 or B381_RS11470 or B381_RS16185 or B381_RS16560 or B381_RS07660 or B381_RS11475

86. 3-hydroxyacyl-CoA dehydrogenase (acetoacetyl-CoA), EC 1.1.1.35
   Acetoacetyl-CoA + H+ + NADH ⇌ (S)-3-hydroxybutanoyl-CoA(4-) + NAD+  (cytoplasm)
   Genes: (B381_RS00070 or B381_RS16595 or B381_RS16310 or B381_RS18345 or B381_RS00905) and B381_RS15735

87. 3-hydroxyacyl-CoA dehydratase (3-hydroxybutanoyl-CoA), EC 4.2.1.17
   (S)-3-hydroxybutanoyl-CoA(4-) ⇌ crotonoyl-CoA(4-) + H2O  (cytoplasm)
   Genes: B381_RS16180 or B381_RS16595 or B381_RS19580 or B381_RS00070 or B381_RS18345

88. 3-hydroxyacyl-CoA dehydrogenase (3-oxohexanoyl-CoA), EC 1.1.1.35
   3-Oxohexanoyl-CoA + H+ + NADH ⇌ (S)-3-Hydroxyhexanoyl-CoA + NAD+  (cytoplasm)
   Genes: B381_RS15735 and (B381_RS16310 or B381_RS00905 or B381_RS18345 or B381_RS00070 or B381_RS16595)

89. 3-hydroxyacyl-CoA dehydrogenase (3-oxooctanoyl-CoA), EC 1.1.1.35
   3-Oxooctanoyl-CoA + H+ + NADH ⇌ (S)-3-Hydroxyoctanoyl-CoA + NAD+  (cytoplasm)
   Genes: B381_RS15735 and (B381_RS00070 or B381_RS16595 or B381_RS18345 or B381_RS00905 or B381_RS16310)

90. 3-hydroxyacyl-CoA dehydratase (3-hydroxyoctanoyl-CoA), EC 4.2.1.17
   (S)-3-Hydroxyoctanoyl-CoA ⇌ H2O + trans-Oct-2-enoyl-CoA  (cytoplasm)
   Genes: B381_RS18345 or B381_RS00070 or B381_RS19580 or B381_RS16180 or B381_RS16595

91. acyl-CoA dehydrogenase (octanoyl-CoA), reversed, EC 1.3.8.7, 1.3.8.8
   H+ + NADH + trans-Oct-2-enoyl-CoA → NAD+ + Octanoyl-CoA (n-C8:0CoA)  (cytoplasm)
   Genes: B381_RS00380

92. 3-hydroxyacyl-CoA dehydrogenase (3-oxodecanoyl-CoA), EC 1.1.1.35
   3-Oxodecanoyl-CoA + H+ + NADH ⇌ (S)-3-Hydroxydecanoyl-CoA + NAD+  (cytoplasm)
   Genes: (B381_RS00905 or B381_RS18345 or B381_RS16310 or B381_RS16595 or B381_RS00070) and B381_RS15735

93. 3-hydroxyacyl-CoA dehydratase (3-hydroxydecanoyl-CoA), EC 4.2.1.17
   (S)-3-Hydroxydecanoyl-CoA ⇌ trans-Dec-2-enoyl-CoA + H2O  (cytoplasm)
   Genes: B381_RS16180 or B381_RS16595 or B381_RS00070 or B381_RS19580 or B381_RS18345

94. acyl-CoA dehydrogenase (decanoyl-CoA), reversed, EC 1.3.8.7, 1.3.8.8
   trans-Dec-2-enoyl-CoA + H+ + NADH → Decanoyl-CoA (n-C10:0CoA) + NAD+  (cytoplasm)
   Genes: B381_RS00380

95. 3-hydroxyacyl-CoA dehydrogenase (3-oxododecanoyl-CoA), EC 1.1.1.35
   3-Oxododecanoyl-CoA + H+ + NADH ⇌ (S)-3-Hydroxydodecanoyl-CoA + NAD+  (cytoplasm)
   Genes: (B381_RS00070 or B381_RS16595 or B381_RS16310 or B381_RS18345 or B381_RS00905) and B381_RS15735

96. 3-hydroxyacyl-CoA dehydratase (3-hydroxydodecanoyl-CoA), EC 4.2.1.17
   (S)-3-Hydroxydodecanoyl-CoA ⇌ trans-Dodec-2-enoyl-CoA + H2O  (cytoplasm)
   Genes: B381_RS19580 or B381_RS00070 or B381_RS16595 or B381_RS16180 or B381_RS18345

97. acyl-CoA dehydrogenase (dodecanoyl-CoA), reversed, EC 1.3.8.7, 1.3.8.8
   trans-Dodec-2-enoyl-CoA + H+ + NADH → Dodecanoyl-CoA (n-C12:0CoA) + NAD+  (cytoplasm)
   Genes: B381_RS00380

98. 3-hydroxyacyl-CoA dehydrogenase (3-oxotetradecanoyl-CoA), EC 1.1.1.35
   3-Oxotetradecanoyl-CoA + H+ + NADH ⇌ (S)-3-Hydroxytetradecanoyl-CoA + NAD+  (cytoplasm)
   Genes: B381_RS15735 and (B381_RS00070 or B381_RS16595 or B381_RS16310 or B381_RS18345 or B381_RS00905)

99. 3-hydroxyacyl-CoA dehydratase (3-hydroxytetradecanoyl-CoA), EC 4.2.1.17
   (S)-3-Hydroxytetradecanoyl-CoA ⇌ H2O + trans-Tetradec-2-enoyl-CoA  (cytoplasm)
   Genes: B381_RS18345 or B381_RS19580 or B381_RS00070 or B381_RS16595 or B381_RS16180

100. acyl-CoA dehydrogenase (tetradecanoyl-CoA), reversed, EC 1.3.8.7, 1.3.8.8
   H+ + NADH + trans-Tetradec-2-enoyl-CoA → NAD+ + Tetradecanoyl-CoA (n-C14:0CoA)  (cytoplasm)
   Genes: B381_RS00380

101. 3-hydroxyacyl-CoA dehydrogenase (3-oxohexadecanoyl-CoA), EC 1.1.1.35
   3-oxopalmitoyl-CoA(4-) + H+ + NADH ⇌ (S)-3-Hydroxyhexadecanoyl-CoA + NAD+  (cytoplasm)
   Genes: (B381_RS18345 or B381_RS00905 or B381_RS16310 or B381_RS16595 or B381_RS00070) and B381_RS15735

102. 3-hydroxyacyl-CoA dehydratase (3-hydroxyhexadecanoyl-CoA), EC 4.2.1.17
   (S)-3-Hydroxyhexadecanoyl-CoA ⇌ H2O + trans-Hexadec-2-enoyl-CoA  (cytoplasm)
   Genes: B381_RS16595 or B381_RS16180 or B381_RS19580 or B381_RS00070 or B381_RS18345

103. acyl-CoA dehydrogenase (hexadecanoyl-CoA), irreversible, EC 1.3.8.7, 1.3.8.8
   H+ + trans-Hexadec-2-enoyl-CoA + NADH → NAD+ + Palmitoyl-CoA (n-C16:0CoA)  (cytoplasm)
   Genes: B381_RS00380

104. 3-hydroxyadipyl-CoA dehydrogenase (NADH), EC 1.1.1.35
   (3S)-3-Hydroxyadipyl-CoA + NAD+ → H+ + NADH + 3-Oxoadipyl-CoA  (cytoplasm)
   Genes: B381_RS15735 and (B381_RS00070 or B381_RS16595 or B381_RS18345 or B381_RS00905 or B381_RS16310)

105. beta-ketoacyl-ACP synthase, EC 2.3.1.41
   Acetyl-ACP + H+ + Malonyl-[acyl-carrier protein] → acyl carrier protein + Acetoacetyl-ACP + CO2  (cytoplasm)
   Genes: (B381_RS05235 and B381_RS07130) or B381_RS16205

106. 3-oxoacyl-[acyl-carrier-protein] reductase (n-C4:0), EC 1.1.1.100
   Acetoacetyl-ACP + H+ + NADPH ⇌ (3R)-3-Hydroxyacyl-[acyl-carrier protein] + NADP+  (cytoplasm)
   Genes: B381_RS13420 or B381_RS07140 or B381_RS08120 or B381_RS08800 or B381_RS03345 or B381_RS04320 or B381_RS12920

107. 3-hydroxyacyl-[acyl-carrier-protein] dehydratase (n-C4:0), EC 4.2.1.59
   (3R)-3-Hydroxyacyl-[acyl-carrier protein] → But-2-enoyl-[acyl-carrier protein] + H2O  (cytoplasm)

108. enoyl-[acyl-carrier-protein] reductase (NADH) (n-C4:0), EC 1.3.1.9
   But-2-enoyl-[acyl-carrier protein] + H+ + NADH → Butyryl-ACP (n-C4:0ACP) + NAD+  (cytoplasm)
   Genes: B381_RS04675

109. 3-oxoacyl-[acyl-carrier-protein] synthase (n-C6:0), EC 2.3.1.41
   Butyryl-ACP (n-C4:0ACP) + H+ + Malonyl-[acyl-carrier protein] → 3-Oxohexanoyl-[acyl-carrier protein] + acyl carrier protein + CO2  (cytoplasm)
   Genes: (B381_RS05235 and B381_RS07130) or B381_RS16205

110. 3-oxoacyl-[acyl-carrier-protein] reductase (n-C6:0), EC 1.1.1.100
   3-Oxohexanoyl-[acyl-carrier protein] + H+ + NADPH ⇌ (R)-3-Hydroxyhexanoyl-[acyl-carrier protein] + NADP+  (cytoplasm)
   Genes: B381_RS04320 or B381_RS12920 or B381_RS03345 or B381_RS08800 or B381_RS08120 or B381_RS13420 or B381_RS07140

111. 3-hydroxyacyl-[acyl-carrier-protein] dehydratase (n-C6:0), EC 4.2.1.59
   (R)-3-Hydroxyhexanoyl-[acyl-carrier protein] → H2O + trans-Hex-2-enoyl-[acyl-carrier protein]  (cytoplasm)

112. enoyl-[acyl-carrier-protein] reductase (NADH) (n-C6:0), EC 1.3.1.9
   H+ + NADH + trans-Hex-2-enoyl-[acyl-carrier protein] → Hexanoyl-ACP (n-C6:0ACP) + NAD+  (cytoplasm)
   Genes: B381_RS04675

113. 3-oxoacyl-[acyl-carrier-protein] synthase (n-C8:0), EC 2.3.1.41
   H+ + Hexanoyl-ACP (n-C6:0ACP) + Malonyl-[acyl-carrier protein] → 3-Oxooctanoyl-[acyl-carrier protein] + acyl carrier protein + CO2  (cytoplasm)
   Genes: (B381_RS05235 and B381_RS07130) or B381_RS16205

114. 3-oxoacyl-[acyl-carrier-protein] reductase (n-C8:0), EC 1.1.1.100
   3-Oxooctanoyl-[acyl-carrier protein] + H+ + NADPH ⇌ (R)-3-Hydroxyoctanoyl-[acyl-carrier protein] + NADP+  (cytoplasm)
   Genes: B381_RS13420 or B381_RS07140 or B381_RS08120 or B381_RS08800 or B381_RS03345 or B381_RS04320 or B381_RS12920

115. 3-hydroxyacyl-[acyl-carrier-protein] dehydratase (n-C8:0), EC 4.2.1.59
   (R)-3-Hydroxyoctanoyl-[acyl-carrier protein] → H2O + trans-Oct-2-enoyl-[acyl-carrier protein]  (cytoplasm)

116. enoyl-[acyl-carrier-protein] reductase (NADH) (n-C8:0), EC 1.3.1.9
   H+ + NADH + trans-Oct-2-enoyl-[acyl-carrier protein] → NAD+ + Octanoyl-ACP (n-C8:0ACP)  (cytoplasm)
   Genes: B381_RS04675

117. 3-oxoacyl-[acyl-carrier-protein] synthase (n-C10:0), EC 2.3.1.41
   H+ + Malonyl-[acyl-carrier protein] + Octanoyl-ACP (n-C8:0ACP) → 3-Oxodecanoyl-[acyl-carrier protein] + acyl carrier protein + CO2  (cytoplasm)
   Genes: (B381_RS05235 and B381_RS07130) or B381_RS16205

118. 3-oxoacyl-[acyl-carrier-protein] reductase (n-C10:0), EC 1.1.1.100
   3-Oxodecanoyl-[acyl-carrier protein] + H+ + NADPH ⇌ (R)-3-Hydroxydecanoyl-[acyl-carrier protein] + NADP+  (cytoplasm)
   Genes: B381_RS03345 or B381_RS12920 or B381_RS04320 or B381_RS13420 or B381_RS07140 or B381_RS08120 or B381_RS08800

119. 3-hydroxyacyl-[acyl-carrier-protein] dehydratase (n-C10:0), EC 4.2.1.59
   (R)-3-Hydroxydecanoyl-[acyl-carrier protein] → H2O + trans-Dec-2-enoyl-[acyl-carrier protein]  (cytoplasm)

120. enoyl-[acyl-carrier-protein] reductase (NADH) (n-C10:0), EC 1.3.1.9
   H+ + NADH + trans-Dec-2-enoyl-[acyl-carrier protein] → Decanoyl-ACP (n-C10:0ACP) + NAD+  (cytoplasm)
   Genes: B381_RS04675

121. 3-oxoacyl-[acyl-carrier-protein] synthase (n-C12:0), EC 2.3.1.41
   Decanoyl-ACP (n-C10:0ACP) + H+ + Malonyl-[acyl-carrier protein] → 3-Oxododecanoyl-[acyl-carrier protein] + acyl carrier protein + CO2  (cytoplasm)
   Genes: (B381_RS05235 and B381_RS07130) or B381_RS16205

122. 3-oxoacyl-[acyl-carrier-protein] reductase (n-C12:0), EC 1.1.1.100
   3-Oxododecanoyl-[acyl-carrier protein] + H+ + NADPH ⇌ (R)-3-Hydroxydodecanoyl-[acyl-carrier protein] + NADP+  (cytoplasm)
   Genes: B381_RS13420 or B381_RS07140 or B381_RS08120 or B381_RS08800 or B381_RS03345 or B381_RS12920 or B381_RS04320

123. 3-hydroxyacyl-[acyl-carrier-protein] dehydratase (n-C12:0), EC 4.2.1.59
   (R)-3-Hydroxydodecanoyl-[acyl-carrier protein] → H2O + trans-Dodec-2-enoyl-[acyl-carrier protein]  (cytoplasm)

124. enoyl-[acyl-carrier-protein] reductase (NADH) (n-C12:0), EC 1.3.1.9
   H+ + NADH + trans-Dodec-2-enoyl-[acyl-carrier protein] → Dodecanoyl-ACP (n-C12:0ACP) + NAD+  (cytoplasm)
   Genes: B381_RS04675

125. 3-oxoacyl-[acyl-carrier-protein] synthase (n-C14:0), EC 2.3.1.41
   Dodecanoyl-ACP (n-C12:0ACP) + H+ + Malonyl-[acyl-carrier protein] → 3-Oxotetradecanoyl-[acyl-carrier protein] + acyl carrier protein + CO2  (cytoplasm)
   Genes: (B381_RS05235 and B381_RS07130) or B381_RS16205

126. 3-oxoacyl-[acyl-carrier-protein] reductase (n-C14:0), EC 1.1.1.100
   3-Oxotetradecanoyl-[acyl-carrier protein] + H+ + NADPH ⇌ (R)-3-Hydroxytetradecanoyl-[acyl-carrier protein] + NADP+  (cytoplasm)
   Genes: B381_RS13420 or B381_RS07140 or B381_RS08120 or B381_RS08800 or B381_RS03345 or B381_RS04320 or B381_RS12920

127. 3-hydroxyacyl-[acyl-carrier-protein] dehydratase (n-C14:0), EC 4.2.1.59
   (R)-3-Hydroxytetradecanoyl-[acyl-carrier protein] → H2O + trans-Tetradec-2-enoyl-[acyl-carrier protein]  (cytoplasm)

128. enoyl-[acyl-carrier-protein] reductase (NADH) (n-C14:0), EC 1.3.1.9
   H+ + NADH + trans-Tetradec-2-enoyl-[acyl-carrier protein] → Myristoyl-ACP (n-C14:0ACP) + NAD+  (cytoplasm)
   Genes: B381_RS04675

129. 3-oxoacyl-[acyl-carrier-protein] synthase (n-C16:0), EC 2.3.1.41
   H+ + Malonyl-[acyl-carrier protein] + Myristoyl-ACP (n-C14:0ACP) → 3-Oxohexadecanoyl-[acyl-carrier protein] + acyl carrier protein + CO2  (cytoplasm)
   Genes: (B381_RS07130 and B381_RS05235) or B381_RS16205

130. 3-oxoacyl-[acyl-carrier-protein] reductase (n-C16:0), EC 1.1.1.100
   3-Oxohexadecanoyl-[acyl-carrier protein] + H+ + NADPH ⇌ R-3-hydroxypalmitoyl-[acyl-carrier protein] + NADP+  (cytoplasm)
   Genes: B381_RS03345 or B381_RS12920 or B381_RS04320 or B381_RS13420 or B381_RS07140 or B381_RS08120 or B381_RS08800

Genes: B381_RS03345, B381_RS12920, B381_RS04320, B381_RS13420, B381_RS07140, B381_RS08120, B381_RS08800, B381_RS05235, B381_RS07130, B381_RS16205, B381_RS00380, B381_RS04675, B381_RS16180, B381_RS16595, B381_RS19580, B381_RS00070, B381_RS18345, B381_RS15735, B381_RS15140, B381_RS11470, B381_RS16560, B381_RS16185, B381_RS11475, B381_RS07660, B381_RS16310, B381_RS00905